. (ModelSEED/MicrobiomeNotebooks), a genome-scale metabolic model of Collinsella stercoris DSM 13279: subsystems with one or two reactions
The model file names no subsystems; reactions are grouped by the subsystem or pathway that their identifiers have in BiGG, VMH, KEGG or MetaCyc, so a group may be only a fragment of its pathway.

methylglyoxal degradation VI
1. (R)-Propane-1,2-diol:NAD+ oxidoreductase, EC 1.1.1.77
   NAD + (R)-1,2-Propanediol <-> NADH + H+ + D-Lactaldehyde  (cytosol)
   Genes: NCAOKI_04130

S-adenosyl-L-methionine cycle I
1. S-ribosylhomocysteine lyase, EC 4.4.1.21
   S-Ribosylhomocysteine -> Homocysteine + 4-5-dihydroxy-2-3-pentanedione  (cytosol)
   Genes: NCAOKI_04945

(aminomethyl)phosphonate degradation
1. diphosphate phosphohydrolase, EC 3.6.1.1
   H2O + PPi -> 2 Phosphate + H+  (cytosol)
   Genes: NCAOKI_04420

Taurine and hypotaurine metabolism
1. ATP:acetate phosphotransferase, EC 2.7.2.1, 2.7.2.15
   ATP + Acetate <-> ADP + Acetylphosphate  (cytosol)
   Genes: NCAOKI_07250
2. acetyl-CoA:phosphate acetyltransferase, EC 2.3.1.8
   Phosphate + Acetyl-CoA <-> CoA + Acetylphosphate  (cytosol)
   Genes: NCAOKI_07260

Phenylalanine metabolism
1. acetaldehyde:NAD+ oxidoreductase (CoA-acetylating), EC 1.2.1.10
   NAD + CoA + Acetaldehyde <-> NADH + Acetyl-CoA + H+  (cytosol)
   Genes: NCAOKI_09015 or NCAOKI_06310 or NCAOKI_06335 or NCAOKI_09015
2. L-Phenylalanine:2-oxoglutarate aminotransferase, EC 2.6.1.1, 2.6.1.5, 2.6.1.57
   2-Oxoglutarate + L-Phenylalanine <-> L-Glutamate + Phenylpyruvate  (cytosol)
   Genes: NCAOKI_02420 or NCAOKI_03085 or NCAOKI_04710 or NCAOKI_08095 or NCAOKI_10375 or NCAOKI_04710 or NCAOKI_06415

poly(ribitol phosphate) wall teichoic acid biosynthesis I (B. subtilis)
1. UDP-N-acetyl-D-mannosamine:N-acetyl-beta-D-glucosaminyldiphosphoundecaprenol beta-1,4-N-acetylmannosaminyltransferase, EC 2.4.1.187
   UDP-N-acetyl-D-mannosamine + Undecaprenyl diphospho N-acetyl-glucosamine <-> UDP + N-Acetyl-beta-D-mannosaminyl-1,4-N-acetyl-D- glucosaminyldiphosphoundecaprenol  (cytosol)
   Genes: NCAOKI_02470

Steroid hormone biosynthesis
1. Estrone 3-sulfate sulfohydrolase, EC 3.1.6.1, 3.1.6.2
   H2O + Estrone 3-sulfate <-> Sulfate + H+ + Estrone  (cytosol)
   Genes: NCAOKI_00700 or NCAOKI_05485 or NCAOKI_05490 or NCAOKI_10010 or NCAOKI_10035 or NCAOKI_10095

Pentose and glucuronate interconversions
1. UTP:alpha-D-glucose-1-phosphate uridylyltransferase, EC 2.7.7.9
   UTP + Glucose-1-phosphate -> PPi + UDP-glucose  (cytosol)
   Genes: NCAOKI_06720
2. UDP-glucose:NAD+ 6-oxidoreductase, EC 1.1.1.22
   H2O + 2 NAD + UDP-glucose -> 2 NADH + 3 H+ + UDPglucuronate  (cytosol)

Biotin metabolism
1. Biotin:CoA ligase (AMP-forming), EC 6.2.1.11, 6.3.4.10, 6.3.4.11
   ATP + BIOT -> PPi + Biotinyl-5-AMP  (cytosol)
   Genes: NCAOKI_00450
2. Biotinyl-5'-AMP:apo-[carboxylase] ligase (AMP-forming), EC 6.3.4.10, 6.3.4.11, 6.3.4.15
   Biotinyl-5-AMP + Apo-[carboxylase] <-> AMP + H+ + Holo-[carboxylase]  (cytosol)
   Genes: NCAOKI_00450

2-deoxy-D-glucose 6-phosphate degradation
1. 2-Deoxy-D-glucose 6-phosphate phosphohydrolase, EC 3.1.3.68
   H2O + 2-Deoxy-D-glucose 6-phosphate -> Phosphate + H+ + 2-Deoxy-D-glucose  (cytosol)
   Genes: NCAOKI_07695 or NCAOKI_07705

superpathway of chorismate metabolism
1. GTP 7,8-8,9-dihydrolase, EC 3.5.4.16
   H2O + GTP -> Formate + H+ + 7,8-Dihydroneopterin 3'-triphosphate  (cytosol)
   Genes: NCAOKI_00455

Ubiquinone and other terpenoid-quinone biosynthesis
1. L-Tyrosine:2-oxoglutarate aminotransferase, EC 2.6.1.1, 2.6.1.5, 2.6.1.57
   2-Oxoglutarate + L-Tyrosine <-> L-Glutamate + p-hydroxyphenylpyruvate  (cytosol)
   Genes: NCAOKI_02420 or NCAOKI_03085 or NCAOKI_04710 or NCAOKI_08095 or NCAOKI_10375 or NCAOKI_04710 or NCAOKI_06415

rubber biosynthesis
1. Farnesyl diphosphate:Isopentenyl diphosphate farnesyl cistransferase, EC 2.5.1.-
   Isopentenyldiphosphate + Farnesyldiphosphate -> PPi + H+ + trans,trans,cis-Geranylgeranyl diphosphate  (cytosol)
   Genes: NCAOKI_08835

Butanoate metabolism
1. rxn02527, EC 1.1.1.-
   NADH + H+ + Butanal -> NAD + n-Butanol  (cytosol)
   Genes: NCAOKI_08060

glycerol degradation V
1. Phosphoenolpyruvate:glycerone phosphotransferase, EC 2.7.1.121
   Phosphoenolpyruvate + Glycerone <-> Pyruvate + Glycerone-phosphate  (cytosol)
   Genes: NCAOKI_09260

Glutathione metabolism
1. L-cysteinylglycine dipeptidase, EC 3.4.11.1, 3.4.11.2, 3.4.11.23
   H2O + Cys-Gly <-> Glycine + L-Cysteine  (cytosol)
   Genes: NCAOKI_09645 or NCAOKI_03185 or NCAOKI_07875 or NCAOKI_09245 or NCAOKI_01140

D-Alanine metabolism
1. alanine racemase, EC 5.1.1.1
   L-Alanine <-> D-Alanine  (cytosol)
   Genes: NCAOKI_02935 or NCAOKI_00675
2. D-AlanineD-Alanine ligase (ADP-forming), EC 6.3.2.4
   ATP + 2 D-Alanine -> ADP + Phosphate + H+ + Ala-Ala  (cytosol)
   Genes: NCAOKI_03610

superpathway of methylglyoxal degradation
1. D-lactate dehydrogenase, EC 1.1.-.-, 1.1.2.4, 1.1.5.-
   D-Lactate + Ubiquinone-8 -> Pyruvate + Ubiquinol-8  (cytosol)
   Genes: NCAOKI_08285

ophiobolin F biosynthesis
1. geranylgeranyl-diphosphate:isopentenyl-diphosphate transtransferase, EC 2.5.1.81
   Isopentenyldiphosphate + Geranylgeranyl diphosphate -> PPi + H+ + pendp  (cytosol)
   Genes: NCAOKI_02815

Sulfur metabolism
1. adenosine 3',5'-bisphosphate,sulfite:oxidized-thioredoxin oxidoreductase (3'-phosphoadenosine-5'-phosphosulfate -forming), EC 1.8.4.8
   3-phosphoadenylylsulfate + trdrd -> Adenosine 3-5-bisphosphate + H+ + Sulfite + trdox  (cytosol)
   Genes: NCAOKI_02515

enterobacterial common antigen biosynthesis
1. UDP-N-acetyl-D-glucosamine:undecaprenyl-phosphate N-acetyl-D-glucosamine phosphotransferase, EC 2.7.8.33
   UDP-N-acetylglucosamine + Undecaprenylphosphate <-> UMP + Undecaprenyl diphospho N-acetyl-glucosamine  (cytosol)
   Genes: NCAOKI_10405

Glyoxylate and dicarboxylate metabolism
1. 2-Phosphoglycolate phosphohydrolase, EC 3.1.3.18
   H2O + 2-Phosphoglycolate -> Phosphate + Glycolate  (cytosol)
   Genes: NCAOKI_02535 or NCAOKI_03155 or NCAOKI_07390
2. glycolaldehyde:NAD+ oxidoreductase, EC 1.2.1.21
   H2O + NAD + Glycolaldehyde -> NADH + 2 H+ + Glycolate  (cytosol)

Aminobenzoate degradation
1. 4-Nitrophenyl phosphate phosphohydrolase, EC 3.1.3.1, 3.1.3.2, 3.1.3.41
   H2O + 4-Nitrophenyl phosphate -> Phosphate + PNP  (cytosol)
   Genes: NCAOKI_02560

superpathway of histidine, purine, and pyrimidine biosynthesis
1. (S)-dihydroorotate:quinone oxidoreductase, EC 1.3.3.1, 1.3.5.2
   S-Dihydroorotate + Ubiquinone-8 -> Orotate + Ubiquinol-8  (cytosol)
   Genes: NCAOKI_09805

Lipopolysaccharide biosynthesis
1. (R)-3-Hydroxytetradecanoly-[acyl-carrier-protein]:UDP-N-acetyl-glucosamine 3-O-(3-hydroxytetradecanoyl)transferase, EC 2.3.1.129
   UDP-N-acetylglucosamine + H+ + HMA -> UDP-3-O-(beta-hydroxymyristoyl)-N-acetylglucosamine + ACP  (cytosol)
   Genes: NCAOKI_08950

9-decynoate biosynthesis
1. acyl-[acyl-carrier-protein] synthetase  (n-C10:0), EC 6.2.1.20
   ATP + Decanoate + ACP -> PPi + AMP + H+ + Decanoyl-ACP  (cytosol)
   Genes: NCAOKI_08950

sedoheptulose bisphosphate bypass
1. ATP:Sedoheptulose 7-phosphate 1-phosphotransferase, EC 2.7.1.11
   ATP + Sedoheptulose7-phosphate -> ADP + H+ + Sedoheptulose 1,7-bisphosphate  (cytosol)
   Genes: NCAOKI_02770 or NCAOKI_07755

lactate biosynthesis (archaea)
1. RXN-8075
   Glyceraldehyde3-phosphate -> Phosphate + enolaldehyde  (cytosol)
   Genes: NCAOKI_00610 or NCAOKI_02765

methylerythritol phosphate pathway I
1. [c0], EC 1.17.7.3
   H2O + 1-Hydroxy-2-methyl-2-butenyl 4-diphosphate + Oxidized-flavodoxins <-> 2 H+ + 2-C-methyl-D-erythritol2-4-cyclodiphosphate + Reduced-flavodoxins  (cytosol)
   Genes: NCAOKI_08815

UDP-N-acetyl-beta-L-fucosamine biosynthesis
1. UDP-2-acetamido-2,6-dideoxy-beta-L-talose 2-epimerase, EC 5.1.3.28
   UDP-2-acetamido-2,6-dideoxy-beta-L-talose <-> UDP-2-acetamido-2,6-dideoxy-L-galactose(2-)  (cytosol)
   Genes: NCAOKI_02455

thioredoxin pathway
1. NADPH-thioredoxin reductase, EC 1.8.1.9
   NADP + Red-Thioredoxin <-> NADPH + H+ + Ox-Thioredoxin  (cytosol)
   Genes: NCAOKI_08660

thiazole biosynthesis I (facultative anaerobic bacteria)
1. [c0]
   C15812 + Adenylated-ThiS-Proteins + 2 Reducedferredoxin -> AMP + Sulfur-Carrier-Proteins-ThiI + C-terminal Gly-NH-CH(2)-C(O)SH residue + 2 Oxidizedferredoxin  (cytosol)
   Genes: NCAOKI_09775

glycogen degradation I
1. maltodextrin phosphorylase, EC 2.4.1.1
   Phosphate + Maltotetraose <-> Glucose-1-phosphate + Amylotriose  (cytosol)
   Genes: NCAOKI_09035

thiazole component of thiamine diphosphate biosynthesis I
1. cysteine:[ThiI sulfur-carrier protein]-L-cysteine sulfurtransferase desulfurase
   L-Cysteine + Sulfur-Carrier-Proteins-ThiI -> L-Alanine + C15812  (cytosol)
   Genes: NCAOKI_08330 and (NCAOKI_03900 or NCAOKI_07770 or NCAOKI_08330 or NCAOKI_08715)

tetrahydromethanopterin biosynthesis
1. [c0], EC 4.3.2.-
   4-(beta-D-ribofuranosyl)-N-succinylaminobenzene 5'-phosphate <-> Fumarate + (1S)-1-(4-aminophenyl)-1,4-anhydro-5-O-phosphonato-D-ribitol  (cytosol)
   Genes: NCAOKI_03140

Lysine degradation
1. 6-Amino-2-oxohexanoate cyclation
   2-Oxo-6-aminocaproate -> H2O + H+ + delta1-Piperideine-2-carboxylate  (cytosol)

Tryptophan metabolism
1. rxn02989
   2-Amino-3-carboxymuconate semialdehyde -> H2O + Quinolinate  (cytosol)

aminopropanol phosphate biosynthesis II
1. L-2-amino-3-oxobutanoate decarboxylation (spontaneous)
   H+ + L-2-Amino-acetoacetate -> CO2 + Aminoacetone  (cytosol)

L-lysine degradation VII
1. RXN-8243
   H2O2 + 2-Oxo-6-aminocaproate -> H2O + CO2 + 5-Aminopentanoate  (cytosol)

coenzyme M biosynthesis I
1. sulfomethyl thiazolidine synthase
   Sulfoacetaldehyde + L-Cysteine -> 2-(sulfomethyl)thiazolidine-4-carboxylic acid + H2O  (cytosol)
2. coenzyme M synthase
   sulfoethylcysteine + H2O -> NH3 + Pyruvate + CoM  (cytosol)

L-lysine biosynthesis I
1. L-Aspartate-4-semialdehyde hydro-lyase (adding pyruvate and cyclizing), EC 4.2.1.52
   Pyruvate + L-Aspartate4-semialdehyde -> Dihydrodipicolinate + 2 H2O + H+  (cytosol)

beta-Alanine metabolism
1. 3-Oxopropanoate:NADP+ oxidoreductase (decarboxylating, CoA-acetylating), EC 1.2.1.18
   NADPH + CO2 + Acetyl-CoA -> NADP + CoA + 3-Oxopropanoate  (cytosol)
2. L-Alanine:3-oxopropanoate aminotransferase, EC 2.6.1.18
   3-Oxopropanoate + L-Alanine -> beta-Alanine + Pyruvate  (cytosol)

NAD de novo biosynthesis IV (anaerobic)
1. L-aspartate : fumarate oxidoreductase (deaminating), EC 1.4.3.16
   L-Aspartate + Fumarate -> Succinate + H+ + Iminoaspartate  (cytosol)

Tyrosine metabolism
1. L-tyrosine carboxy-lyase (tyramine-forming), EC 4.1.1.25, 4.1.1.28
   H+ + L-Tyrosine -> Tyramine + CO2  (cytosol)

archaetidylinositol biosynthesis
1. rxn44994_c0, EC 2.7.8.39
   Inositol 3-phosphate + 5'-O-[({[(2S)-2,3-bis{[(3R,7R,11R)-3,7,11,15-tetramethylhexadecyl]oxy}propoxy]phosphinato}oxy)phosphinato]cytidine -> CMP + H+ + (2S)-2,3-bis{[(3R,7R,11R)-3,7,11,15-tetramethylhexadecyl]oxy}propyl (1S,2R,3S,4S,5R,6R)-2,3,4,6-tetrahydroxy-5-(phosphonatooxy)cyclohexyl phosphate  (cytosol)
2. rxn47256_c0
   H2O + (2S)-2,3-bis{[(3R,7R,11R)-3,7,11,15-tetramethylhexadecyl]oxy}propyl (1S,2R,3S,4S,5R,6R)-2,3,4,6-tetrahydroxy-5-(phosphonatooxy)cyclohexyl phosphate -> Phosphate + 2,3-O-diphytanyl-sn-glycero-1-phospho-myo-inositol  (cytosol)